Ubiquinone and other terpenoid-quinone biosynthesis in Escherichia coli O111 H8 str CVM9634
Subsystem of AGORA2 Escherichia coli O111 H8 str CVM9634, a genome-scale metabolic model of Escherichia coli O111 H8 str CVM9634, version 2.01. It holds 28 reactions and 17 genes.

reaction | equation | compartment | EC | gene rule | PMID
oxidoreductase | 2-Octaprenyl-3-methyl-6-methoxy-1,4-benzoquinone + NADPH + O2 → H2O + NADP+ + 2-Octaprenyl-3-methyl-5-hydroxy-6-methoxy-1,4-benzoquinone | cytosol | 1.14.13.- | 1165944.3.689_16.peg | -
3-demethylubiquinone-9 3-o-methyltransferase | S-Adenosyl-L-methionine + 2-Octaprenyl-3-methyl-5-hydroxy-6-methoxy-1,4-benzoquinone ⇌ S-Adenosyl-L-homocysteine + Ubiquinone-8 | cytosol | 2.1.1.64 | 1165944.3.1233_11.peg or 1165944.3.1233_11.peg | -
S-adenosylmethione,2-demthylmenaquinone methyltransferase (menaquinone 7) | S-Adenosyl-L-homocysteine + Menaquinol 7 + NADP+ → 2-Demethylmenaquinone 7 + S-Adenosyl-L-methionine + NADPH | cytosol | - | - | -
1,4-dihydroxy-2-naphthoate polyprenyltransferase | 2-Demethylmenaquinone 7 + CO2 + NADH + Diphosphate → 1,4-Dihydroxy-2-naphthoate + all-trans-Heptaprenyl diphosphate + NAD+ | cytosol | 2.5.1.74 | - | -
1,4-dihydroxy-2-naphthoate octaprenyltransferase | 1,4-Dihydroxy-2-naphthoate + all-trans-Octaprenyl diphosphate → 2-Demethylmenaquinone 8 + CO2 + H+ + Diphosphate | cytosol | - | 1165944.3.3259.peg | -
S-adenosylmethione:2-demthylmenaquinone methyltransferase (menaquinone 8) | 2-Demethylmenaquinone 8 + S-Adenosyl-L-methionine ⇌ S-Adenosyl-L-homocysteine + H+ + Menaquinone 8 | cytosol | - | 1165944.3.1563.peg | -
1,4-dihydroxy-2-naphthoate octaprenyltransferase | 1,4-Dihydroxy-2-naphthoate + H+ + all-trans-Octaprenyl diphosphate → 2-Demethylmenaquinol 8 + CO2 + Diphosphate | cytosol | 2.5.1.74 | - | -
S-adenosylmethione:2-demthylmenaquinole methyltransferase (menaquinone 8) | 2-Demethylmenaquinol 8 + S-Adenosyl-L-methionine → S-Adenosyl-L-homocysteine + H+ + Menaquinol 8 | cytosol | 2.1.1.163 | - | -
3-Dimethylubiquinonol 3-methyltransferase | 2-Octaprenyl-3-methyl-5-hydroxy-6-methoxy-1,4-benzoquinol + S-Adenosyl-L-methionine → S-Adenosyl-L-homocysteine + H+ + Ubiquinol-8 | cytosol | 2.1.1.64 | - | -
2-octaprenyl-6-hydroxyphenol methylase | 2-Octaprenyl-6-hydroxyphenol + S-Adenosyl-L-methionine → 2-Octaprenyl-6-methoxyphenol + S-Adenosyl-L-homocysteine + H+ | cytosol | 2.1.1.222, 2.1.1.64 | 1165944.3.1233_11.peg or 1165944.3.1233_11.peg | -
2-octaprenyl-6-methoxyphenol hydroxylase | 2-Octaprenyl-6-methoxyphenol + O2 → 2-Octaprenyl-6-methoxy-1,4-benzoquinone + H2O | cytosol | 1.14.13.- | 1165944.3.1894.peg | -
2-octaprenyl-6-methoxyphenol hydroxylase (anaerobic) | 2-Octaprenyl-6-methoxyphenol + 2 ATP + 3 H2O + NAD+ → 2-Octaprenyl-6-methoxy-1,4-benzoquinol + 2 ADP + 3 H+ + NADH + 2 phosphate | cytosol | 1.14.13.- | - | -
2-Octaprenyl-6-methoxy-benzoquinol methylase | 2-Octaprenyl-6-methoxy-1,4-benzoquinol + S-Adenosyl-L-methionine → 2-Octaprenyl-3-methyl-6-methoxy- 1,4-benzoquinol + S-Adenosyl-L-homocysteine + H+ | cytosol | 2.1.1.201 | - | -
2-Octaprenyl-3-methyl-6-methoxy-1,4-benzoquinol hydroxylase (anaerobic) | 2-Octaprenyl-3-methyl-6-methoxy- 1,4-benzoquinol + 2 ATP + 3 H2O + NAD+ → 2-Octaprenyl-3-methyl-5-hydroxy-6-methoxy-1,4-benzoquinol + 2 ADP + 3 H+ + NADH + 2 phosphate | cytosol | 1.14.13.- | - | -
Chorismate pyruvate lyase | chorismate → 4-hydroxybenzoate + Pyruvate | cytosol | 4.1.3.40 | 1165944.3.5398_1.peg | -
Hydroxybenzoate octaprenyltransferase | 4-hydroxybenzoate + all-trans-Octaprenyl diphosphate → 3-Octaprenyl-4-hydroxybenzoate + Diphosphate | cytosol | 2.5.1.39 | 1165944.3.5399_4.peg | -
Octaprenyl-hydroxybenzoate decarboxylase | 3-Octaprenyl-4-hydroxybenzoate + H+ → 2-Octaprenylphenol + CO2 | cytosol | 4.1.1.- | 1165944.3.1555_6.peg | -
R04987 | 2-Octaprenylphenol + H+ + NADPH + O2 → 2-Octaprenyl-6-hydroxyphenol + H2O + NADP+ | cytosol | 1.14.13.- | 1165944.3.1893.peg | -
2-Octaprenylphenol hydroxylase (anaerobic) | 2-Octaprenylphenol + 2 ATP + 3 H2O + NAD+ → 2-Octaprenyl-6-hydroxyphenol + 2 ADP + 3 H+ + NADH + 2 phosphate | cytosol | - | - | -
2 succinyl 6 hydroxy 2 4 cyclohexadiene 1 carboxylate synthase | 2-Oxoglutarate + H+ + Isochorismate ⇌ 2-Succinyl-6-hydroxy-2,4-cyclohexadiene-1-carboxylate + CO2 + Pyruvate | cytosol | 4.2.99.20, 2.2.1.9 | - | -
O-succinylbenzoate-CoA synthase | 2-Succinyl-6-hydroxy-2,4-cyclohexadiene-1-carboxylate → H2O + o-Succinylbenzoate | cytosol | 4.2.1.- | 1165944.3.1204.peg | -
o-succinylbenzoate-CoA ligase | ATP + CoA + o-Succinylbenzoate → AMP + Diphosphate + O-Succinylbenzoyl-CoA | cytosol | 6.2.1.26 | 1165944.3.1205.peg | -
1,4-dihydroxy-2-naphthoyl-CoA synthase | H+ + O-Succinylbenzoyl-CoA → 1,4-Dihydroxy-2-naphthoyl-CoA + H2O | cytosol | - | BC62_RS06225 | -
1,4-dihydroxy-2-naphthoyl-CoA hydrolase | 1,4-Dihydroxy-2-naphthoyl-CoA + H2O → CoA + 1,4-Dihydroxy-2-naphthoate + H+ | cytosol | - | 1165944.3.2248.peg | -
naphthoate synthase | O-Succinylbenzoyl-CoA → CoA + 1,4-Dihydroxy-2-naphthoate | cytosol | 4.1.3.36 | 1165944.3.1203.peg | -
isochorismate synthase | chorismate ⇌ Isochorismate | cytosol | 5.4.99.6 | 1165944.3.1200.peg | -
2-succinyl-5-enolpyruvyl-6-hydroxy-3-cyclohexene-1-carboxylic-acid synthase | 2-Oxoglutarate + H+ + Isochorismate → 2-Succinyl-5-enolpyruvyl-6-hydroxy-3-cyclohexene-1-carboxylate + CO2 | cytosol | 2.2.1.9 | 1165944.3.1201.peg | -
2-succinyl-6-hydroxy-2,4-cyclohexadiene-1-carboxylate synthase | 2-Succinyl-5-enolpyruvyl-6-hydroxy-3-cyclohexene-1-carboxylate → 2-Succinyl-6-hydroxy-2,4-cyclohexadiene-1-carboxylate + Pyruvate | cytosol | 4.2.99.20 | 1165944.3.1202.peg | -